Reactions with no subsystem in Ligilactobacillus ruminis CAG:367 (part 1 of 3)
Subsystem of Lactobacillus ruminis CAG:367 (Tjmoutinho/Lactobacillus), a genome-scale metabolic model of Ligilactobacillus ruminis CAG:367. It holds 353 reactions and 197 genes.

1. N-Acyl-L-aspartate amidohydrolase (rxn00390_c), EC 3.5.1.15
   H2O + N-Acyl-L-aspartate ⇌ L-Aspartate + Carboxylic acid  (cytosol)
   Genes: 1263085_._3_._peg_._2012

2. aminopeptidase (rxn12637_c), EC 3.4.13.18
   H2O + gly-asp-L ⇌ Glycine + L-Aspartate  (cytosol)
   Genes: 1263085_._3_._peg_._2093 or 1263085_._3_._peg_._795

3. Gly-Phe aminopeptidase (rxn12846_c), EC 3.4.11.2
   H2O + Gly-Phe ⇌ Glycine + L-Phenylalanine  (cytosol)
   Genes: 1263085_._3_._peg_._2093 or 1263085_._3_._peg_._795

4. aminopeptidase (rxn12641_c), EC 3.4.13.18
   H2O + L-alanylglycine ⇌ Glycine + L-Alanine  (cytosol)
   Genes: 1263085_._3_._peg_._2093 or 1263085_._3_._peg_._795

5. Gly-Try aminopeptidase (rxn12847_c), EC 3.4.11.2
   H2O + Gly-Tyr ⇌ Glycine + L-Tyrosine  (cytosol)
   Genes: 1263085_._3_._peg_._2093 or 1263085_._3_._peg_._795

6. aminopeptidase (rxn12646_c), EC 3.4.13.18
   H2O + Gly-Gln ⇌ Glycine + L-Glutamine  (cytosol)
   Genes: 1263085_._3_._peg_._2093 or 1263085_._3_._peg_._795

7. Gly-Cys aminopeptidase (rxn12844_c), EC 3.4.11.2
   H2O + Gly-Cys ⇌ Glycine + L-Cysteine  (cytosol)
   Genes: 1263085_._3_._peg_._2093 or 1263085_._3_._peg_._795

8. methionyl aminopeptidase (rxn12634_c)
   H2O + gly-glu-L ⇌ L-Glutamate + Glycine  (cytosol)
   Genes: 1263085_._3_._peg_._2093 or 1263085_._3_._peg_._795

9. 10-Formyltetrahydrofolate:L-glutamate ligase (ADP-forming) (rxn01210_c), EC 6.3.2.12, 6.3.2.17
   ATP + L-Glutamate + 10-Formyltetrahydrofolate → ADP + Phosphate + H+ + 10-Formyl-THF-L-glutamate  (cytosol)
   Genes: 1263085_._3_._peg_._1043 and 1263085_._3_._peg_._1043

10. methionyl aminopeptidase (rxn12640_c)
   H2O + ala-L-glu-L ⇌ L-Glutamate + L-Alanine  (cytosol)
   Genes: 1263085_._3_._peg_._2093 or 1263085_._3_._peg_._795

11. 4-Hydroxy-L-glutamate:2-oxoglutarate aminotransferase (rxn02339_c), EC 2.6.1.23
   2-Oxoglutarate + 4-Hydroxy-L-glutamate ⇌ L-Glutamate + 4-Hydroxy-2-oxoglutarate  (cytosol)
   Genes: 1263085_._3_._peg_._1947 or 1263085_._3_._peg_._387

12. ATP:L-glutamate 1-phosphotransferase (rxn00181_c), EC 2.7.2.13
   ATP + L-Glutamate + H+ ⇌ ADP + L-Glutamyl 1-phosphate  (cytosol)
   Genes: 1263085_._3_._peg_._1630

13. GramPositiveBiomass auto biomass (bio1)
   41.2914 ATP + 0.00793966 NAD + 0.00793966 NADP + 0.00793966 CoA + 0.00793966 FAD + 0.00793966 Pyridoxal phosphate + 0.00793966 S-Adenosyl-L-methionine + 0.261005 L-Glutamate + 0.00793966 Heme + 0.00793966 Mn2+ + 0.409331 Glycine + 0.00793966 Zn2+ + 0.267561 L-Alanine + 0.0424026 GTP + 0.323695 L-Lysine + 0.148326 L-Aspartate + 0.00793966 GSH + 0.00793966 Sulfate + 0.193398 L-Arginine + 0.0261242 CTP + 0.261005 L-Glutamine + 0.216753 L-Serine + 0.00793966 TPP + 0.00793966 Cu2+ + 0.113498 L-Methionine + 0.0282247 UTP + 0.00793966 Ca2+ + 0.0544956 L-Tryptophan + 0.176189 L-Phenylalanine + 41.257 H+ + 0.11104 L-Tyrosine + 0.056954 L-Cysteine + 0.00793966 Tetrahydrofolate + 0.00793966 Cl- + 0.34746 L-Leucine + 0.0151173 dATP + 0.00793966 Putrescine + 0.0819482 L-Histidine + 0.161028 L-Proline + 0.148326 L-Asparagine + 0.00793966 Co2+ + 0.307716 L-Valine + 0.186842 L-Threonine + 0.00793966 Calomide + 0.00793966 10-Formyltetrahydrofolate + 0.00793966 K+ + 0.00793966 Riboflavin + 0.0117579 dGTP + 0.00793966 Mg + 0.00793966 Spermidine + 0.270429 L-Isoleucine + 0.00793966 5-Methyltetrahydrofolate + 0.0117579 dCTP + 0.0151173 TTP + 0.00793966 Siroheme + 0.00180606 Bactoprenyl diphosphate + 0.00793966 Fe2+ + 0.00793966 fe3 + 0.00180606 tcam + 0.00793966 ACP + 0.00793966 2-Demethylmenaquinone 8 + 0.00793966 Menaquinone 8 + 0.00858713 phosphatidylethanolamine dioctadecanoyl + 0.00858713 Phosphatidylglycerol dioctadecanoyl + 0.00793966 Ubiquinone-8 + 0.00180606 Peptidoglycan polymer (n subunits) + 0.00180606 glycerol teichoic acid (n=45), linked, unsubstituted + 0.00180606 glycerol teichoic acid (n=45), linked, D-ala substituted + 0.00180606 glycerol teichoic acid (n=45), linked, glucose substituted + 0.00858713 Diisoheptadecanoylphosphatidylethanolamine + 0.00858713 Dianteisoheptadecanoylphosphatidylethanolamine + 0.00858713 Diisoheptadecanoylphosphatidylglycerol + 0.00858713 Dianteisoheptadecanoylphosphatidylglycerol + 0.00180606 Stearoyllipoteichoic acid (n=24), linked, unsubstituted + 0.00180606 Isoheptadecanoyllipoteichoic acid (n=24), linked, unsubstituted + 0.00180606 Anteisoheptadecanoyllipoteichoic acid (n=24), linked, unsubstituted + 0.00180606 Stearoyllipoteichoic acid (n=24), linked, glucose substituted + 0.00180606 Isoheptadecanoyllipoteichoic acid (n=24), linked, glucose substituted + 0.00180606 Anteisoheptadecanoyllipoteichoic acid (n=24), linked, glucose substituted + 0.00180606 Stearoyllipoteichoic acid (n=24), linked, N-acetyl-D-glucosamine + 0.00180606 Isoheptadecanoyllipoteichoic acid (n=24), linked, N-acetyl-D-glucosamine + 0.00180606 Anteisoheptadecanoyllipoteichoic acid (n=24), linked, N-acetyl-D-glucosamine + 0.00180606 Stearoyllipoteichoic acid (n=24), linked, D-alanine substituted + 0.00180606 Isoheptadecanoyllipoteichoic acid (n=24), linked, D-alanine substituted + 0.00180606 Anteisoheptadecanoyllipoteichoic acid (n=24), linked, D-alanine substituted + 0.00858713 Stearoylcardiolipin (B. subtilis) + 0.00858713 Isoheptadecanoylcardiolipin (B. subtilis) + 0.00858713 Anteisoheptadecanoylcardiolipin (B. subtilis) + Protein biosynthesis + DNA replication + RNA transcription → 45.354 H2O + 41.257 ADP + 41.2491 Phosphate + 0.184896 PPi + 0.00793966 Dimethylbenzimidazole + 0.00793966 Cobinamide + Biomass + 0.00793966 apo-ACP + 0.00722423 Peptidoglycan polymer (n-1 subunits)  (cytosol)

14. Peptidoglycan subunit synthesis (rxn10199_c)
   Undecaprenyl-diphospho-N-acetylmuramoyl--N-acetylglucosamine-L-ala-D-glu-meso-2-6-diaminopimeloyl-D-ala-D-ala + Peptidoglycan polymer (n-1 subunits) ⇌ Bactoprenyl diphosphate + Peptidoglycan polymer (n subunits)  (cytosol)
   Genes: 1263085_._3_._peg_._1528 or 1263085_._3_._peg_._1943

15. Teichoic acid (glucose substituted) export (rxn10195_c), EC 3.6.3.40
   Prenol-45n teichoic acid-glucose substituted + Peptidoglycan polymer (n-1 subunits) → H+ + Undecaprenylphosphate + glycerol teichoic acid (n=45), linked, glucose substituted  (cytosol)

16. Teichoic acid (D-alanine substituted) export (rxn10196_c), EC 3.6.3.40
   Prenol-45n teichoic acid-alanine substituted + Peptidoglycan polymer (n-1 subunits) → H+ + Undecaprenylphosphate + glycerol teichoic acid (n=45), linked, D-ala substituted  (cytosol)

17. Teichoic acid (unsubstituted) export (rxn10194_c), EC 3.6.3.40
   Prenol-45n teichoic acid + Peptidoglycan polymer (n-1 subunits) → H+ + Undecaprenylphosphate + glycerol teichoic acid (n=45), linked, unsubstituted  (cytosol)

18. methionyl aminopeptidase (rxn12644_c)
   H2O + ala-L-Thr-L ⇌ L-Alanine + L-Threonine  (cytosol)
   Genes: 1263085_._3_._peg_._2093 or 1263085_._3_._peg_._795

19. aminopeptidase (rxn12639_c), EC 3.4.13.18
   H2O + Ala-Gln ⇌ L-Alanine + L-Glutamine  (cytosol)
   Genes: 1263085_._3_._peg_._2093 or 1263085_._3_._peg_._795

20. aminopeptidase (rxn12633_c), EC 3.4.13.18
   H2O + ala-L-asp-L ⇌ L-Alanine + L-Aspartate  (cytosol)
   Genes: 1263085_._3_._peg_._2093 or 1263085_._3_._peg_._795

21. aminopeptidase (rxn12642_c), EC 3.4.13.18
   H2O + Ala-His ⇌ L-Alanine + L-Histidine  (cytosol)
   Genes: 1263085_._3_._peg_._2093 or 1263085_._3_._peg_._795

22. methionyl aminopeptidase (rxn12636_c)
   H2O + H+ + met-L-ala-L ⇌ L-Alanine + L-Methionine  (cytosol)
   Genes: 1263085_._3_._peg_._2093 or 1263085_._3_._peg_._795

23. aminopeptidase (rxn12635_c), EC 3.4.13.18
   H2O + Gly-Met ⇌ Glycine + L-Methionine  (cytosol)
   Genes: 1263085_._3_._peg_._2093 or 1263085_._3_._peg_._795

24. Gly-Leu aminopeptidase (rxn12845_c), EC 3.4.11.2
   H2O + Gly-Leu ⇌ Glycine + L-Leucine  (cytosol)
   Genes: 1263085_._3_._peg_._2093 or 1263085_._3_._peg_._795

25. Glycodeoxycholate amidohydrolase (rxn03094_c), EC 3.5.1.24
   H2O + Glycodeoxycholate ⇌ Glycine + Deoxycholate  (cytosol)
   Genes: 1263085_._3_._peg_._1313 or 1263085_._3_._peg_._820

26. methionyl aminopeptidase (rxn12645_c)
   H2O + gly-asn-L ⇌ Glycine + L-Asparagine  (cytosol)
   Genes: 1263085_._3_._peg_._2093 or 1263085_._3_._peg_._795

27. Taurodeoxycholate amidohydrolase (rxn03095_c), EC 3.5.1.24
   H2O + Taurodeoxycholate ⇌ Taurine + Deoxycholate  (cytosol)
   Genes: 1263085_._3_._peg_._1313 or 1263085_._3_._peg_._820

28. L-Histidinol:NAD+ oxidoreductase (rxn00859_c), EC 1.1.1.23
   H2O + 2 NAD + L-Histidinol ⇌ 2 NADH + 3 H+ + L-Histidine  (cytosol)
   Genes: 1263085_._3_._peg_._1610

29. thiazole phosphate synthesis (rxn09310_c)
   ATP + L-Tyrosine + L-Cysteine + 1-deoxy-D-xylulose5-phosphate → H2O + CO2 + PPi + AMP + L-Alanine + 2 H+ + 4-Methyl-5--2-phosphoethyl-thiazole + 4-Hydroxy-benzylalcohol  (cytosol)
   Genes: 1263085_._3_._peg_._1082

30. O-Acylcarnitine acylhydrolase (rxn06062_c), EC 3.1.1.28
   H2O + O-Acylcarnitine ⇌ Carboxylic acid + H+ + Carnitine  (cytosol)
   Genes: 1263085_._3_._peg_._1465

31. rxn07056 (rxn07056_c), EC 3.5.1.1, 3.5.1.12, 3.5.1.19
   H2O + Amide ⇌ NH3 + Carboxylic acid  (cytosol)
   Genes: 1263085_._3_._peg_._2050

32. citrate hydroxymutase (rxn00973_c), EC 4.2.1.3
   Citrate ⇌ Isocitrate  (cytosol)
   Genes: 1263085_._3_._peg_._503

33. [Acyl-carrier-protein] acetyltransferase (rxn05457_c)
   CoA + Myristoyl-ACP ⇌ Myristoyl-CoA + ACP  (cytosol)
   Genes: 1263085_._3_._peg_._587

34. stearyl-ACP:[acyl-carrier-protein] transferase (rxn05459_c), EC 2.3.1.3
   CoA + H+ + Octodecanoyl-ACP ⇌ strcoa + ACP  (cytosol)
   Genes: 1263085_._3_._peg_._587

35. 13-methyl-tetra-decanoyl-ACP:[acyl-carrier-protein] transferase (rxn05453_c), EC 2.3.1.0
   CoA + 2 H+ + 13-methyl-tetra-decanoyl-ACP ⇌ fa3coa + ACP  (cytosol)
   Genes: 1263085_._3_._peg_._587

36. 2-methylbutanoyl-CoA:[acyl-carrier-protein] transferase (rxn05358_c), EC 2.3.1.0
   2-Methylbutyryl-CoA + ACP ⇌ CoA + H+ + 2-methylbutyryl-ACP  (cytosol)
   Genes: 1263085_._3_._peg_._587

37. 4-methyl-3-oxo-hexanoyl-ACP:malonyl-[acyl-carrier-protein] C-acyltransferase (decarboxylating) (rxn05359_c), EC 2.3.1.0
   Malonyl-acyl-carrierprotein- + 2-methylbutyryl-ACP → CO2 + ACP + 4-methyl-3-oxo-hexanoyl-ACP  (cytosol)
   Genes: (1263085_._3_._peg_._1285 or 1263085_._3_._peg_._589) and 1263085_._3_._peg_._585

38. 2-methylpropionyl-CoA:[acyl-carrier-protein] transferase (rxn05408_c), EC 2.3.1.0
   Isobutyryl-CoA + ACP ⇌ CoA + H+ + isobutyryl-ACP  (cytosol)
   Genes: 1263085_._3_._peg_._587

39. 2-methylpropionyl-ACP:malonyl-[acyl-carrier-protein] C-acyltransferase (decarboxylating) (rxn05409_c), EC 2.3.1.0
   Malonyl-acyl-carrierprotein- + isobutyryl-ACP → CO2 + ACP + 4-methyl-3-oxo-pentanoyl-ACP  (cytosol)
   Genes: (1263085_._3_._peg_._1285 or 1263085_._3_._peg_._589) and 1263085_._3_._peg_._585

40. 14-methyl-hexa-decanoyl-ACP:[acyl-carrier-protein] transferase (rxn05452_c), EC 2.3.1.0
   CoA + 2 H+ + 14-methyl-hexa-decanoyl-ACP ⇌ fa12coa + ACP  (cytosol)
   Genes: 1263085_._3_._peg_._587

41. anteisoheptadecanoyl-glycerol-3-phosphate O-acyltransferase (rxn10206_c), EC 2.3.1.15
   Glycerol-3-phosphate + fa12coa → CoA + 1-anteisoheptadecanoyl-sn-glycerol 3-phosphate  (cytosol)

42. anteisoheptadecanoyl-1-acylglycerol-3-phosphate O-acyltransferase (rxn10215_c), EC 2.3.1.51
   fa12coa + 1-anteisoheptadecanoyl-sn-glycerol 3-phosphate → CoA + H+ + 1,2-dianteisoheptadecanoyl-sn-glycerol 3-phosphate  (cytosol)

43. anteisoheptadecanoyl-Diacylglycerol kinase (rxn10254_c), EC 2.7.1.107
   ATP + 1,2-Dianteisoheptadecanoyl-sn-glycerol ⇌ ADP + 1,2-dianteisoheptadecanoyl-sn-glycerol 3-phosphate  (cytosol)
   Genes: 1263085_._3_._peg_._562

44. anteisoheptadecanoyl-phosphatidate cytidylyltransferase (rxn10221_c), EC 2.7.7.41
   CTP + 1,2-dianteisoheptadecanoyl-sn-glycerol 3-phosphate ⇌ PPi + H+ + CDP-1,2-dianteisoheptadecanoylglycerol  (cytosol)
   Genes: 1263085_._3_._peg_._826

45. anteisoheptadecanoyl-CDPdiacylglycerol-serine O-phosphatidyltransferase (rxn10227_c), EC 2.7.8.8
   L-Serine + CDP-1,2-dianteisoheptadecanoylglycerol → CMP + 2 H+ + Dianteisoheptadecanoylphosphatidylserine  (cytosol)
   Genes: 1263085_._3_._peg_._1492

46. anteisoheptadecanoyl-phosphatidylserine decarboxylase (rxn10233_c), EC 4.1.1.65
   2 H+ + Dianteisoheptadecanoylphosphatidylserine ⇌ CO2 + Dianteisoheptadecanoylphosphatidylethanolamine  (cytosol)
   Genes: 1263085_._3_._peg_._1491

47. anteisoheptadecanoyl-CDPdiacylglycerol:sn-glycerol-3-phosphate 3-phosphatidyltransferase (rxn10260_c), EC 2.7.8.5
   Glycerol-3-phosphate + CDP-1,2-dianteisoheptadecanoylglycerol ⇌ CMP + Dianteisoheptadecanoylphosphatidylglycerophosphate  (cytosol)
   Genes: 1263085_._3_._peg_._1478

48. anteisoheptadecanoyl-Phosphatidylglycerophosphate phosphohydrolase (rxn10266_c), EC 3.1.3.27
   H2O + Dianteisoheptadecanoylphosphatidylglycerophosphate → Phosphate + H+ + Dianteisoheptadecanoylphosphatidylglycerol  (cytosol)
   Genes: 1263085_._3_._peg_._873

49. anteisoheptadecanoyl-cardiolipin synthase (rxn10338_c)
   2 Dianteisoheptadecanoylphosphatidylglycerol ⇌ Glycerol + Anteisoheptadecanoylcardiolipin (B. subtilis)  (cytosol)
   Genes: 1263085_._3_._peg_._890

50. stearoyl-cardiolipin synthase (rxn10336_c)
   2 Phosphatidylglycerol dioctadecanoyl ⇌ Glycerol + Stearoylcardiolipin (B. subtilis)  (cytosol)
   Genes: 1263085_._3_._peg_._890

51. isoheptadecanoyl-cardiolipin synthase (rxn10337_c)
   2 Diisoheptadecanoylphosphatidylglycerol ⇌ Glycerol + Isoheptadecanoylcardiolipin (B. subtilis)  (cytosol)
   Genes: 1263085_._3_._peg_._890

52. myristoyl-cardiolipin synthase (rxn10335_c)
   2 Phosphatidylglycerol ditetradecanoyl ⇌ Glycerol + Myristoylcardiolipin (B. subtilis)  (cytosol)
   Genes: 1263085_._3_._peg_._890

53. isohexadecanoyl-cardiolipin synthase (rxn10342_c)
   2 Diisohexadecanoylphosphatidylglycerol ⇌ Glycerol + Isohexadecanoylcardiolipin (B. subtilis)  (cytosol)
   Genes: 1263085_._3_._peg_._890

54. isopentadecanoyl-cardiolipin synthase (rxn10340_c)
   2 Diisopentadecanoylphosphatidylglycerol ⇌ Glycerol + Isopentadecanoylcardiolipin (B. subtilis)  (cytosol)
   Genes: 1263085_._3_._peg_._890

55. palmitoyl-cardiolipin synthase (rxn10334_c)
   2 Phosphatidylglycerol dihexadecanoyl ⇌ Glycerol + Palmitoylcardiolipin (B. subtilis)  (cytosol)
   Genes: 1263085_._3_._peg_._890

56. isotetradecanoyl-cardiolipin synthase (rxn10339_c)
   2 Diisotetradecanoylphosphatidylglycerol ⇌ Glycerol + Isotetradecanoylcardiolipin (B. subtilis)  (cytosol)
   Genes: 1263085_._3_._peg_._890

57. anteisopentadecanoyl-cardiolipin synthase (rxn10341_c)
   2 Dianteisopentadecanoylphosphatidylglycerol ⇌ Glycerol + Anteisopentadecanoylcardiolipin (B. subtilis)  (cytosol)
   Genes: 1263085_._3_._peg_._890

58. 12-methyl-tetra-decanoyl-ACP:[acyl-carrier-protein] transferase (rxn05451_c), EC 2.3.1.0
   CoA + 2 H+ + 12-methyl-tetra-decanoyl-ACP ⇌ fa4coa + ACP  (cytosol)
   Genes: 1263085_._3_._peg_._587

59. 12-methyl-tridecanoyl-ACP:[acyl-carrier-protein] transferase (rxn05455_c), EC 2.3.1.0
   CoA + 2 H+ + 12-methyl-tridecanoyl-ACP ⇌ fa1coa + ACP  (cytosol)
   Genes: 1263085_._3_._peg_._587

60. 15-methyl-hexa-decanoyl-ACP:[acyl-carrier-protein] transferase (rxn05454_c), EC 2.3.1.0
   CoA + 2 H+ + 15-methyl-hexa-decanoyl-ACP ⇌ fa11coa + ACP  (cytosol)
   Genes: 1263085_._3_._peg_._587

61. isoheptadecanoyl-glycerol-3-phosphate O-acyltransferase (rxn10205_c), EC 2.3.1.15
   Glycerol-3-phosphate + fa11coa → CoA + 1-isoheptadecanoyl-sn-glycerol 3-phosphate  (cytosol)

62. isoheptadecanoyl-1-acylglycerol-3-phosphate O-acyltransferase (rxn10214_c), EC 2.3.1.51
   fa11coa + 1-isoheptadecanoyl-sn-glycerol 3-phosphate → CoA + H+ + 1,2-diisoheptadecanoyl-sn-glycerol 3-phosphate  (cytosol)

63. isoheptadecanoyl-Diacylglycerol kinase (rxn10253_c), EC 2.7.1.107
   ATP + 1,2-Diisoheptadecanoyl-sn-glycerol ⇌ ADP + 1,2-diisoheptadecanoyl-sn-glycerol 3-phosphate  (cytosol)
   Genes: 1263085_._3_._peg_._562

64. isoheptadecanoyl-phosphatidate cytidylyltransferase (rxn10220_c), EC 2.7.7.41
   CTP + 1,2-diisoheptadecanoyl-sn-glycerol 3-phosphate ⇌ PPi + H+ + CDP-1,2-diisoheptadecanoylglycerol  (cytosol)
   Genes: 1263085_._3_._peg_._826

65. isoheptadecanoyl-CDPdiacylglycerol-serine O-phosphatidyltransferase (rxn10226_c), EC 2.7.8.8
   L-Serine + CDP-1,2-diisoheptadecanoylglycerol → CMP + 2 H+ + Diisoheptadecanoylphosphatidylserine  (cytosol)
   Genes: 1263085_._3_._peg_._1492

66. isoheptadecanoyl-phosphatidylserine decarboxylase (rxn10232_c), EC 4.1.1.65
   2 H+ + Diisoheptadecanoylphosphatidylserine ⇌ CO2 + Diisoheptadecanoylphosphatidylethanolamine  (cytosol)
   Genes: 1263085_._3_._peg_._1491

67. isoheptadecanoyl-CDPdiacylglycerol:sn-glycerol-3-phosphate 3-phosphatidyltransferase (rxn10259_c), EC 2.7.8.5
   Glycerol-3-phosphate + CDP-1,2-diisoheptadecanoylglycerol ⇌ CMP + Diisoheptadecanoylphosphatidylglycerophosphate  (cytosol)
   Genes: 1263085_._3_._peg_._1478

68. isoheptadecanoyl-Phosphatidylglycerophosphate phosphohydrolase (rxn10265_c), EC 3.1.3.27
   H2O + Diisoheptadecanoylphosphatidylglycerophosphate → Phosphate + H+ + Diisoheptadecanoylphosphatidylglycerol  (cytosol)
   Genes: 1263085_._3_._peg_._873

69. 14-methyl-pentadecanoyl-ACP:[acyl-carrier-protein] transferase (rxn05456_c), EC 2.3.1.0
   CoA + 2 H+ + 14-methyl-pentadecanoyl-ACP ⇌ fa6coa + ACP  (cytosol)
   Genes: 1263085_._3_._peg_._587

70. 3-methylbutanoyl-CoA:[acyl-carrier-protein] transferase (rxn05383_c), EC 2.3.1.0
   Isovaleryl-CoA + ACP ⇌ CoA + H+ + isovaleryl-ACP  (cytosol)
   Genes: 1263085_._3_._peg_._587

71. 3-methylbutanoyl-ACP:malonyl-[acyl-carrier-protein] C-acyltransferase (decarboxylating) (rxn05384_c), EC 2.3.1.0
   Malonyl-acyl-carrierprotein- + isovaleryl-ACP → CO2 + ACP + 5-methyl-3-oxo-hexanoyl-ACP  (cytosol)
   Genes: (1263085_._3_._peg_._1285 or 1263085_._3_._peg_._589) and 1263085_._3_._peg_._585

72. 5-methyl-3-oxo-hexanoyl-ACP:NADP+ oxidoreductase (rxn05385_c), EC 1.1.1.0
   NADPH + H+ + 5-methyl-3-oxo-hexanoyl-ACP → NADP + 5-methyl-3-hydroxy-hexanoyl-ACP  (cytosol)

73. 5-methyl-3-hydroxy-hexanoyl-ACP hydro-lyase (rxn05386_c), EC 4.2.1.0
   5-methyl-3-hydroxy-hexanoyl-ACP → H2O + 5-methyl-trans-hex-2-enoyl-ACP  (cytosol)

74. 5-methyl-trans-hex-2-enoyl-ACP:NAD+ oxidoreductase (A-specific) (rxn05439_c), EC 1.3.1.0
   NADH + H+ + 5-methyl-trans-hex-2-enoyl-ACP → NAD + 5-methyl-hexanoyl-ACP  (cytosol)
   Genes: 1263085_._3_._peg_._579

75. 5-methyl-hexanoyl-ACP:malonyl-[acyl-carrier-protein] C-acyltransferase (decarboxylating) (rxn05388_c), EC 2.3.1.0
   Malonyl-acyl-carrierprotein- + 5-methyl-hexanoyl-ACP → CO2 + ACP + 7-methyl-3-oxo-octanoyl-ACP  (cytosol)
   Genes: (1263085_._3_._peg_._1285 or 1263085_._3_._peg_._589) and 1263085_._3_._peg_._585

76. 7-methyl-3-oxo-octanoyl-ACP:NADP+ oxidoreductase (rxn05389_c), EC 1.1.1.0
   NADPH + H+ + 7-methyl-3-oxo-octanoyl-ACP → NADP + 7-methyl-3-hydroxy-octanoyl-ACP  (cytosol)

77. 7-methyl-3-hydroxy-octanoyl-ACP hydro-lyase (rxn05390_c), EC 4.2.1.0
   7-methyl-3-hydroxy-octanoyl-ACP → H2O + 7-methyl-trans-oct-2-enoyl-ACP  (cytosol)

78. 7-methyl-trans-oct-2-enoyl-ACP:NAD+ oxidoreductase (A-specific) (rxn05440_c), EC 1.3.1.0
   NADH + H+ + 7-methyl-trans-oct-2-enoyl-ACP → NAD + 7-methyl-octanoyl-ACP  (cytosol)
   Genes: 1263085_._3_._peg_._579

79. 7-methyl-octanoyl-ACP:malonyl-[acyl-carrier-protein] C-acyltransferase (decarboxylating) (rxn05392_c), EC 2.3.1.0
   Malonyl-acyl-carrierprotein- + 7-methyl-octanoyl-ACP → CO2 + ACP + 9-methyl-3-oxo-decanoyl-ACP  (cytosol)
   Genes: (1263085_._3_._peg_._1285 or 1263085_._3_._peg_._589) and 1263085_._3_._peg_._585

80. 9-methyl-3-oxo-decanoyl-ACP:NADP+ oxidoreductase (rxn05393_c), EC 1.1.1.0
   NADPH + H+ + 9-methyl-3-oxo-decanoyl-ACP → NADP + 9-methyl-3-hydroxy-decanoyl-ACP  (cytosol)

81. 9-methyl-3-hydroxy-decanoyl-ACP hydro-lyase (rxn05394_c), EC 4.2.1.0
   9-methyl-3-hydroxy-decanoyl-ACP → H2O + 9-methyl-trans-dec-2-enoyl-ACP  (cytosol)

82. 9-methyl-trans-dec-2-enoyl-ACP:NAD+ oxidoreductase (A-specific) (rxn05441_c), EC 1.3.1.0
   NADH + H+ + 9-methyl-trans-dec-2-enoyl-ACP → NAD + 9-methyl-decanoyl-ACP  (cytosol)
   Genes: 1263085_._3_._peg_._579

83. 9-methyl-decanoyl-ACP:malonyl-[acyl-carrier-protein] C-acyltransferase (decarboxylating) (rxn05396_c), EC 2.3.1.0
   Malonyl-acyl-carrierprotein- + 9-methyl-decanoyl-ACP → CO2 + ACP + 11-methyl-3-oxo-dodecanoyl-ACP  (cytosol)
   Genes: (1263085_._3_._peg_._1285 or 1263085_._3_._peg_._589) and 1263085_._3_._peg_._585

84. 11-methyl-3-oxo-dodecanoyl-ACP:NADP+ oxidoreductase (rxn05397_c), EC 1.1.1.0
   NADPH + H+ + 11-methyl-3-oxo-dodecanoyl-ACP → NADP + 11-methyl-3-hydroxy-dodecanoyl-ACP  (cytosol)

85. 11-methyl-3-hydroxy-dodecanoyl-ACP hydro-lyase (rxn05398_c), EC 4.2.1.0
   11-methyl-3-hydroxy-dodecanoyl-ACP → H2O + 11-methyl-trans-dodec-2-enoyl-ACP  (cytosol)

86. 11-methyl-trans-dodec-2-enoyl-ACP:NAD+ oxidoreductase (A-specific) (rxn05442_c), EC 1.3.1.0
   NADH + H+ + 11-methyl-trans-dodec-2-enoyl-ACP → NAD + 11-methyl-dodecanoyl-ACP  (cytosol)
   Genes: 1263085_._3_._peg_._579

87. 11-methyl-dodecanoyl-ACP:malonyl-[acyl-carrier-protein] C-acyltransferase (decarboxylating) (rxn05400_c), EC 2.3.1.0
   Malonyl-acyl-carrierprotein- + 11-methyl-dodecanoyl-ACP → CO2 + ACP + 13-methyl-3-oxo-tetra-decanoyl-ACP  (cytosol)
   Genes: (1263085_._3_._peg_._1285 or 1263085_._3_._peg_._589) and 1263085_._3_._peg_._585

88. 13-methyl-3-oxo-tetra-decanoyl-ACP:NADP+ oxidoreductase (rxn05401_c), EC 1.1.1.0
   NADPH + H+ + 13-methyl-3-oxo-tetra-decanoyl-ACP → NADP + 13-methyl-3-hydroxy-tetra-decanoyl-ACP  (cytosol)

89. 13-methyl-3-hydroxy-tetra-decanoyl-ACP hydro-lyase (rxn05402_c), EC 4.2.1.0
   13-methyl-3-hydroxy-tetra-decanoyl-ACP → H2O + 13-methyl-trans-tetra-dec-2-enoyl-ACP  (cytosol)

90. 13-methyl-trans-tetra-dec-2-enoyl-ACP:NAD+ oxidoreductase (A-specific) (rxn05443_c), EC 1.3.1.0
   NADH + H+ + 13-methyl-trans-tetra-dec-2-enoyl-ACP → NAD + 13-methyl-tetra-decanoyl-ACP  (cytosol)
   Genes: 1263085_._3_._peg_._579

91. 13-methyl-tetra-decanoyl-ACP:malonyl-[acyl-carrier-protein] C-acyltransferase (decarboxylating) (rxn05404_c), EC 2.3.1.0
   Malonyl-acyl-carrierprotein- + 13-methyl-tetra-decanoyl-ACP → CO2 + ACP + 15-methyl-3-oxo-hexa-decanoyl-ACP  (cytosol)
   Genes: (1263085_._3_._peg_._1285 or 1263085_._3_._peg_._589) and 1263085_._3_._peg_._585

92. 15-methyl-3-oxo-hexa-decanoyl-ACP:NADP+ oxidoreductase (rxn05405_c), EC 1.1.1.0
   NADPH + H+ + 15-methyl-3-oxo-hexa-decanoyl-ACP → NADP + 15-methyl-3-hydroxy-hexa-decanoyl-ACP  (cytosol)

93. 15-methyl-3-hydroxy-hexa-decanoyl-ACP hydro-lyase (rxn05406_c), EC 4.2.1.0
   15-methyl-3-hydroxy-hexa-decanoyl-ACP → H2O + 15-methyl-trans-hexa-dec-2-enoyl-ACP  (cytosol)

94. 15-methyl-trans-hexa-dec-2-enoyl-ACP:NAD+ oxidoreductase (A-specific) (rxn05444_c), EC 1.3.1.0
   NADH + H+ + 15-methyl-trans-hexa-dec-2-enoyl-ACP → NAD + 15-methyl-hexa-decanoyl-ACP  (cytosol)
   Genes: 1263085_._3_._peg_._579

95. 4-methyl-3-oxo-hexanoyl-ACP:NADP+ oxidoreductase (rxn05360_c), EC 1.1.1.0
   NADPH + H+ + 4-methyl-3-oxo-hexanoyl-ACP → NADP + 4-methyl-3-hydroxy-hexanoyl-ACP  (cytosol)

96. 4-methyl-3-hydroxy-hexanoyl-ACP hydro-lyase (rxn05361_c), EC 4.2.1.0
   4-methyl-3-hydroxy-hexanoyl-ACP → H2O + 4-methyl-trans-hex-2-enoyl-ACP  (cytosol)

97. 4-methyl-trans-hex-2-enoyl-ACP:NAD+ oxidoreductase (A-specific) (rxn05433_c), EC 1.3.1.0
   NADH + H+ + 4-methyl-trans-hex-2-enoyl-ACP → NAD + 4-methyl-hexanoyl-ACP  (cytosol)
   Genes: 1263085_._3_._peg_._579

98. 4-methyl-hexanoyl-ACP:malonyl-[acyl-carrier-protein] C-acyltransferase (decarboxylating) (rxn05363_c), EC 2.3.1.0
   Malonyl-acyl-carrierprotein- + 4-methyl-hexanoyl-ACP → CO2 + ACP + 6-methyl-3-oxo-octanoyl-ACP  (cytosol)
   Genes: (1263085_._3_._peg_._1285 or 1263085_._3_._peg_._589) and 1263085_._3_._peg_._585

99. 6-methyl-3-oxo-octanoyl-ACP:NADP+ oxidoreductase (rxn05364_c), EC 1.1.1.0
   NADPH + H+ + 6-methyl-3-oxo-octanoyl-ACP → NADP + 6-methyl-3-hydroxy-octanoyl-ACP  (cytosol)

100. 6-methyl-3-hydroxy-octanoyl-ACP hydro-lyase (rxn05365_c), EC 4.2.1.0
   6-methyl-3-hydroxy-octanoyl-ACP → H2O + 6-methyl-trans-oct-2-enoyl-ACP  (cytosol)

101. 6-methyl-trans-oct-2-enoyl-ACP:NAD+ oxidoreductase (A-specific) (rxn05434_c), EC 1.3.1.0
   NADH + H+ + 6-methyl-trans-oct-2-enoyl-ACP → NAD + 6-methyl-octanoyl-ACP  (cytosol)
   Genes: 1263085_._3_._peg_._579

102. 6-methyl-octanoyl-ACP:malonyl-[acyl-carrier-protein] C-acyltransferase (decarboxylating) (rxn05367_c), EC 2.3.1.0
   Malonyl-acyl-carrierprotein- + 6-methyl-octanoyl-ACP → CO2 + ACP + 8-methyl-3-oxo-decanoyl-ACP  (cytosol)
   Genes: (1263085_._3_._peg_._1285 or 1263085_._3_._peg_._589) and 1263085_._3_._peg_._585

103. 8-methyl-3-oxo-decanoyl-ACP:NADP+ oxidoreductase (rxn05368_c), EC 1.1.1.0
   NADPH + H+ + 8-methyl-3-oxo-decanoyl-ACP → NADP + 8-methyl-3-hydroxy-decanoyl-ACP  (cytosol)

104. 8-methyl-3-hydroxy-decanoyl-ACP hydro-lyase (rxn05369_c), EC 4.2.1.0
   8-methyl-3-hydroxy-decanoyl-ACP → H2O + 8-methyl-trans-dec-2-enoyl-ACP  (cytosol)

105. 8-methyl-trans-dec-2-enoyl-ACP:NAD+ oxidoreductase (A-specific) (rxn05435_c), EC 1.3.1.0
   NADH + H+ + 8-methyl-trans-dec-2-enoyl-ACP → NAD + 8-methyl-decanoyl-ACP  (cytosol)
   Genes: 1263085_._3_._peg_._579

106. 8-methyl-decanoyl-ACP:malonyl-[acyl-carrier-protein] C-acyltransferase (decarboxylating) (rxn05371_c), EC 2.3.1.0
   Malonyl-acyl-carrierprotein- + 8-methyl-decanoyl-ACP → CO2 + ACP + 10-methyl-3-oxo-dodecanoyl-ACP  (cytosol)
   Genes: (1263085_._3_._peg_._1285 or 1263085_._3_._peg_._589) and 1263085_._3_._peg_._585

107. 10-methyl-3-oxo-dodecanoyl-ACP:NADP+ oxidoreductase (rxn05372_c), EC 1.1.1.0
   NADPH + H+ + 10-methyl-3-oxo-dodecanoyl-ACP → NADP + 10-methyl-3-hydroxy-dodecanoyl-ACP  (cytosol)

108. 10-methyl-3-hydroxy-dodecanoyl-ACP hydro-lyase (rxn05373_c), EC 4.2.1.0
   10-methyl-3-hydroxy-dodecanoyl-ACP → H2O + 10-methyl-trans-dodec-2-enoyl-ACP  (cytosol)

109. 10-methyl-trans-dodec-2-enoyl-ACP:NAD+ oxidoreductase (A-specific) (rxn05436_c), EC 1.3.1.0
   NADH + H+ + 10-methyl-trans-dodec-2-enoyl-ACP → NAD + 10-methyl-dodecanoyl-ACP  (cytosol)
   Genes: 1263085_._3_._peg_._579

110. 10-methyl-dodecanoyl-ACP:malonyl-[acyl-carrier-protein] C-acyltransferase (decarboxylating) (rxn05375_c), EC 2.3.1.0
   Malonyl-acyl-carrierprotein- + 10-methyl-dodecanoyl-ACP → CO2 + ACP + 12-methyl-3-oxo-tetra-decanoyl-ACP  (cytosol)
   Genes: (1263085_._3_._peg_._1285 or 1263085_._3_._peg_._589) and 1263085_._3_._peg_._585

111. 12-methyl-3-oxo-tetra-decanoyl-ACP:NADP+ oxidoreductase (rxn05376_c), EC 1.1.1.0
   NADPH + H+ + 12-methyl-3-oxo-tetra-decanoyl-ACP → NADP + 12-methyl-3-hydroxy-tetra-decanoyl-ACP  (cytosol)

112. 12-methyl-3-hydroxy-tetra-decanoyl-ACP hydro-lyase (rxn05377_c), EC 4.2.1.0
   12-methyl-3-hydroxy-tetra-decanoyl-ACP → H2O + 12-methyl-trans-tetra-dec-2-enoyl-ACP  (cytosol)

113. 12-methyl-trans-tetra-dec-2-enoyl-ACP:NAD+ oxidoreductase (A-specific) (rxn05437_c), EC 1.3.1.0
   NADH + H+ + 12-methyl-trans-tetra-dec-2-enoyl-ACP → NAD + 12-methyl-tetra-decanoyl-ACP  (cytosol)
   Genes: 1263085_._3_._peg_._579

114. 12-methyl-tetra-decanoyl-ACP:malonyl-[acyl-carrier-protein] C-acyltransferase (decarboxylating) (rxn05379_c), EC 2.3.1.0
   Malonyl-acyl-carrierprotein- + 12-methyl-tetra-decanoyl-ACP → CO2 + ACP + 14-methyl-3-oxo-hexa-decanoyl-ACP  (cytosol)
   Genes: (1263085_._3_._peg_._1285 or 1263085_._3_._peg_._589) and 1263085_._3_._peg_._585

115. 14-methyl-3-oxo-hexa-decanoyl-ACP:NADP+ oxidoreductase (rxn05380_c), EC 1.1.1.0
   NADPH + H+ + 14-methyl-3-oxo-hexa-decanoyl-ACP → NADP + 14-methyl-3-hydroxy-hexa-decanoyl-ACP  (cytosol)

116. 14-methyl-3-hydroxy-hexa-decanoyl-ACP hydro-lyase (rxn05381_c), EC 4.2.1.0
   14-methyl-3-hydroxy-hexa-decanoyl-ACP → H2O + 14-methyl-trans-hexa-dec-2-enoyl-ACP  (cytosol)

117. 14-methyl-trans-hexa-dec-2-enoyl-ACP:NAD+ oxidoreductase (A-specific) (rxn05438_c), EC 1.3.1.0
   NADH + H+ + 14-methyl-trans-hexa-dec-2-enoyl-ACP → NAD + 14-methyl-hexa-decanoyl-ACP  (cytosol)
   Genes: 1263085_._3_._peg_._579